Cardiolipin Biosynthesis CL(i-15:0/i-15:0/17:0/21:0) (SMP0435585, PW450764)

Organism: Homo sapiens
Category: Metabolite Pathway / Metabolic

Description
Cardiolipin (CL) is an important component of the inner mitochondrial membrane where it constitutes about 20% of the total lipid composition. It is essential for the optimal function of numerous enzymes that are involved in mitochondrial energy metabolism (Wikipedia). Cardiolipin biosynthesis occurs mainly in the mitochondria, but there also exists an alternative synthesis route for CDP-diacylglycerol that takes place in the endoplasmic reticulum. This second route may supplement this pathway. All membrane-localized enzymes are coloured dark green in the image. First, dihydroxyacetone phosphate (or glycerone phosphate) from glycolysis is used by the cytosolic enzyme glycerol-3-phosphate dehydrogenase [NAD(+)] to synthesize sn-glycerol 3-phosphate. Second, the mitochondrial outer membrane enzyme glycerol-3-phosphate acyltransferase esterifies an acyl-group to the sn-1 position of sn-glycerol 3-phosphate to form 1-acyl-sn-glycerol 3-phosphate (lysophosphatidic acid or LPA). Third, the enzyme 1-acyl-sn-glycerol-3-phosphate acyltransferase converts LPA into phosphatidic acid (PA or 1,2-diacyl-sn-glycerol 3-phosphate) by esterifying an acyl-group to the sn-2 position of the glycerol backbone. PA is then transferred to the inner mitochondrial membrane to continue cardiolipin synthesis. Fourth, magnesium-dependent phosphatidate cytidylyltransferase catalyzes the conversion of PA into CDP-diacylglycerol. Fifth, CDP-diacylglycerol--glycerol-3-phosphate 3-phosphatidyltransferase synthesizes phosphatidylglycerophosphate (PGP). Sixth, phosphatidylglycerophosphatase and protein-tyrosine phosphatase dephosphorylates PGP to form phosphatidylglycerol (PG). Last, cardiolipin synthase catalyzes the synthesis of cardiolipin by transferring a phosphatidyl group from a second CDP-diacylglycerol to PG. It requires a divalent metal cation cofactor.

Reactions among these elements
1. Dihydroxyacetone phosphate + NADH => Glycerol 3-phosphate + NAD; catalyst: Glycerol-3-phosphate dehydrogenase [NAD(+)], cytoplasmic (GPD1)
2. Isopentadecanoyl-CoA + Glycerol 3-phosphate => Coenzyme A + LysoPA(i-15:0/0:0); catalyst: Glycerol-3-phosphate acyltransferase

Proteins
Glycerol-3-phosphate dehydrogenase [NAD(+)], cytoplasmic (GPD1, P21695); 1-Acyl-sn-glycerol-3-phosphate acyltransferase epsilon (AGPAT5, Q9NUQ2); Phosphatidate cytidylyltransferase 2 (CDS2, O95674); CDP-diacylglycerol--glycerol-3-phosphate 3-phosphatidyltransferase, mitochondrial (PGS1, Q32NB8); Phosphatidylglycerophosphatase and protein-tyrosine phosphatase 1 (PTPMT1, Q8WUK0); Cardiolipin synthase (CRLS1, Q9UJA2); Glycerol-3-phosphate acyltransferase

Genes in the diagram
GPAM

Metabolites
CDP-DG(i-15:0/i-15:0); Coenzyme A; Cytidine monophosphate; Cytidine triphosphate; Dihydroxyacetone phosphate; Glycerol 3-phosphate; Hydrogen Ion; Isopentadecanoyl-CoA; LysoPA(i-15:0/0:0); NAD; NADH; PA(i-15:0/i-15:0); PG(16:0/16:0); Phosphate; Pyrophosphate; Water

References
PMID 16678169, PMID 21173190, PMID 22409430, PMID 16460752, PMID 24549054, PMID 7772607, PMID 14702039, PMID 17974005